Path2Models BMID000000142548: Ascorbate and aldarate metabolism
Organism: Lactobacillus plantarum ZJ316
3 reactions and 4 genes.
The model assigns no subsystems; reactions are grouped by the KEGG pathway of their KEGG reaction, so a group may be only a fragment of its pathway. Arrows are two-way because the pipeline did not curate directions.

1. R07671 (MNXR60472_i), EC 2.7.1.69
   ascorbate + Protein N(pi)-phospho-L-histidine ⇌ Protein histidine + L-ascorbate-6-phosphate  (intracellular)
   Genes: zj316_0154 or zj316_0155 or zj316_0156

2. D-Glucarate hydro-lyase (MNXR2675_i), EC 4.2.1.40
   H2O + 5-dehydro-4-deoxy-D-glucarate(2-) ⇌ D-glucarate  (intracellular)
   Genes: zj316_1028

3. D-glucarate hydro-lyase (MNXR17798_i), EC 4.2.1.40
   H2O + 2-dehydro-3-deoxy-D-glucarate(2-) ⇌ D-glucarate  (intracellular)
   Genes: zj316_1028

Genes: zj316_0154, zj316_0155, zj316_0156, zj316_1028